One subsystem of . (ModelSEED/MicrobiomeNotebooks), a genome-scale metabolic model of Hungatella hathewayi DSM 13479: 6 reactions and 11 genes.
The model file names no subsystems; reactions are grouped by the subsystem or pathway that their identifiers have in BiGG, VMH, KEGG or MetaCyc, so a group may be only a fragment of its pathway.

1. D-glycero-beta-D-manno-heptose 1,7-bisphosphate 7-phosphohydrolase, EC 3.1.3.82
   H2O + D-Glycero-D-manno-heptose1-7-bisphosphate => Phosphate + D-Glycero-D-manno-heptose1-phosphate  (cytosol)
   Genes: AJJCMD_27260

2. D-glycero-beta-D-manno-heptose-7-phosphate aldose-ketose-isomerase, EC 5.3.1.28
   Sedoheptulose7-phosphate <=> D-Glycero-D-manno-heptose7-phosphate  (cytosol)
   Genes: AJJCMD_26125 or AJJCMD_27255

3. (R)-3-Hydroxytetradecanoly-[acyl-carrier-protein]:UDP-N-acetyl-glucosamine 3-O-(3-hydroxytetradecanoyl)transferase, EC 2.3.1.129
   UDP-N-acetylglucosamine + H+ + HMA => UDP-3-O-(beta-hydroxymyristoyl)-N-acetylglucosamine + ACP  (cytosol)
   Genes: AJJCMD_00235 or AJJCMD_05625 or AJJCMD_09695 or AJJCMD_12060 or AJJCMD_14390 or AJJCMD_19700

4. GTP:D-glycero-alpha-D-manno-heptose 1-phosphate guanylyltransferase, EC 2.7.7.71
   GTP + 1-O-phosphonato-D-glycero-alpha-D-manno-heptopyranose <=> PPi + GDP-D-alpha-D-heptose  (cytosol)
   Genes: AJJCMD_27270

5. D-glycero-alpha-D-manno-heptose 7-phosphate aldose-ketose-isomerase, EC 5.3.1.28
   Sedoheptulose7-phosphate <=> (5R)-5-[(1R)-1-hydroxy-2-(phosphonatooxy)ethyl]-alpha-D-lyxopyranose  (cytosol)
   Genes: AJJCMD_26125 or AJJCMD_27255

6. ATP:D-glycero-alpha-D-manno-heptose 7-phosphate 1-phosphotransferase, EC 2.7.1.168
   ATP + (5R)-5-[(1R)-1-hydroxy-2-(phosphonatooxy)ethyl]-alpha-D-lyxopyranose <=> ADP + H+ + (5R)-5-[(1R)-1-hydroxy-2-(phosphonatooxy)ethyl]-1-O-phosphonato-alpha-D-lyxopyranose  (cytosol)
   Genes: AJJCMD_27265

Subsystem: Lipopolysaccharide biosynthesis